One subsystem of 598550.0 (lanl/friendlyNets), a genome-scale metabolic model of Pseudomonas sp. ICMP 17674: 19 reactions and 21 genes.
The model file names no subsystems; reactions are grouped by the subsystem or pathway that their identifiers have in BiGG, VMH, KEGG or MetaCyc, so a group may be only a fragment of its pathway.

1. ATP:shikimate 3-phosphotransferase, EC 2.7.1.71
   Shikimate + ATP → 3-phosphoshikimate + ADP + H+  (cytosol)
   Genes: WP_057437234.1

2. Phosphoenolpyruvate:3-phosphoshikimate 5-O-(1-carboxyvinyl)-transferase, EC 2.5.1.19
   Phosphoenolpyruvate + 3-phosphoshikimate ⇌ Phosphate + 5-O--1-Carboxyvinyl-3-phosphoshikimate  (cytosol)
   Genes: WP_271044043.1 or WP_271044043.1 or WP_120732813.1

3. 5-O-(1-Carboxyvinyl)-3-phosphoshikimate phosphate-lyase (chorismate-forming), EC 4.2.3.5
   5-O--1-Carboxyvinyl-3-phosphoshikimate → Phosphate + Chorismate  (cytosol)
   Genes: WP_057440738.1

4. Chorismate pyruvate-lyase (amino-accepting), EC 4.1.3.27
   Chorismate + L-Glutamine → Anthranilate + Pyruvate + L-Glutamate + H+  (cytosol)
   Genes: WP_271043514.1 and WP_057440330.1

5. N-(5-Phospho-D-ribosyl)anthranilate:pyrophosphate phosphoribosyl-transferase, EC 2.4.2.18
   Anthranilate + PRPP → PPi + H+ + N-5-phosphoribosyl-anthranilate  (cytosol)
   Genes: WP_032858515.1

6. N-(5-Phospho-beta-D-ribosyl)anthranilate ketol-isomerase, EC 5.3.1.24
   N-5-phosphoribosyl-anthranilate ⇌ 1-(2-carboxyphenylamino)-1-deoxyribulose 5-phosphate  (cytosol)
   Genes: WP_057438610.1

7. 1-(2-Carboxyphenylamino)-1-deoxy-D-ribulose-5-phosphate carboxy-lyase(cyclizing), EC 4.1.1.48
   H+ + 1-(2-carboxyphenylamino)-1-deoxyribulose 5-phosphate → H2O + CO2 + Indoleglycerol phosphate  (cytosol)
   Genes: WP_057440331.1

8. (1S,2R)-1-C-(indol-3-yl)glycerol 3-phosphate D-glyceraldehyde-3-phosphate-lyase, EC 4.1.2.8, 4.2.1.20
   Indoleglycerol phosphate ⇌ Glyceraldehyde3-phosphate + indol  (cytosol)
   Genes: WP_057439272.1 and WP_057439273.1

9. L-serine hydro-lyase (adding indole; L-tryptophan-forming), EC 4.2.1.122, 4.2.1.20
   L-Serine + indol → H2O + L-Tryptophan  (cytosol)
   Genes: WP_057439272.1 and WP_057439273.1

10. Chorismate pyruvatemutase, EC 5.4.99.5
   Chorismate → Prephenate  (cytosol)
   Genes: WP_025113086.1 or WP_025113086.1

11. Prephenate:NAD+ oxidoreductase(decarboxylating), EC 1.3.1.12
   Prephenate + NAD → p-hydroxyphenylpyruvate + NADH + CO2  (cytosol)
   Genes: WP_271044043.1 or WP_271044043.1 or WP_120732813.1

12. Prephenate:NADP+ oxidoreductase(decarboxylating), EC 1.3.1.13
   NADP + Prephenate → NADPH + CO2 + p-hydroxyphenylpyruvate  (cytosol)
   Genes: WP_271044043.1

13. prephenate hydro-lyase (decarboxylating; phenylpyruvate-forming), EC 4.2.1.51, 4.2.1.91
   H+ + Prephenate → H2O + CO2 + Phenylpyruvate  (cytosol)
   Genes: WP_025113086.1 or WP_025113086.1

14. chorismate pyruvate-lyase (amino-accepting; anthranilate-forming), EC 4.1.3.27
   NH3 + Chorismate → H2O + Pyruvate + H+ + Anthranilate  (cytosol)
   Genes: WP_271043514.1 and WP_057440330.1

15. Shikimate:NADP+ 3-oxidoreductase, EC 1.1.1.25, 1.1.1.282
   NADP + Shikimate ⇌ 3-Dehydroshikimate + NADPH + H+  (cytosol)
   Genes: WP_057959105.1 or WP_057441152.1 or WP_057439279.1

16. Phosphoenolpyruvate:D-erythrose-4-phosphate C-(1-carboxyvinyl)transferase (phosphate hydrolysing, 2-carboxy-2-oxoethyl-forming), EC 2.5.1.54, 4.1.2.15
   H2O + Phosphoenolpyruvate + D-Erythrose4-phosphate → Phosphate + DAHP  (cytosol)
   Genes: WP_057958936.1 and (WP_029297994.1 or WP_271043216.1)

17. 2-Dehydro-3-deoxy-D-arabino-heptonate 7-phosphate phosphate-lyase (cyclyzing), EC 4.2.3.4
   DAHP → 5-Dehydroquinate + Phosphate  (cytosol)
   Genes: WP_057958082.1

18. 3-Dehydroquinate hydro-lyase, EC 4.2.1.10
   5-Dehydroquinate → H2O + 3-Dehydroshikimate  (cytosol)
   Genes: WP_032861827.1 or WP_057437567.1

19. L-arogenate:NAD+ oxidoreductase, EC 1.3.1.43, 1.3.1.79
   Pretyrosine + NAD → NADH + CO2 + L-Tyrosine  (cytosol)
   Genes: WP_271044043.1

Genes: WP_057439272.1, WP_057439273.1, WP_057437234.1, WP_271044043.1, WP_120732813.1, WP_057958082.1, WP_271043514.1, WP_057440330.1, WP_025113086.1, WP_057959105.1, WP_057441152.1, WP_057439279.1, WP_057440738.1, WP_057438610.1, WP_032858515.1, WP_032861827.1, WP_057437567.1, WP_057958936.1, WP_029297994.1, WP_271043216.1, WP_057440331.1

Subsystem: Phenylalanine, tyrosine and tryptophan biosynthesis